De Novo Triacylglycerol Biosynthesis TG(i-20:0/12:0/14:0) (SMP0103699, PW104739)

Organism: Mus musculus
Category: Metabolic

Description
A triglyceride (TG, triacylglycerol, TAG, or triacylglyceride) is an ester derived from glycerol and three fatty acids. Triglycerides are the main constituents of body fat in humans and other animals, as well as vegetable fat. They are also present in the blood to enable the bidirectional transference of adipose fat and blood glucose from the liver, and are a major component of human skin oils (Wikipedia). De novo biosynthesis of triglycerides is also known as the phosphatidic acid pathway, and it is mainly associated with the liver and adipose tissue. All membrane-localized enzymes are coloured dark green in the image. First, dihydroxyacetone phosphate (or glycerone phosphate) from glycolysis is used by the cytosolic enzyme glycerol-3-phosphate dehydrogenase [NAD(+)] to synthesize sn-glycerol 3-phosphate. Second, the mitochondrial outer membrane enzyme glycerol-3-phosphate acyltransferase esterifies an acyl-group to the sn-1 position of sn-glycerol 3-phosphate to form 1-acyl-sn-glycerol 3-phosphate (lysophosphatidic acid or LPA). The next three steps are localized to the endoplasmic reticulum membrane. The enzyme 1-acyl-sn-glycerol-3-phosphate acyltransferase converts LPA into phosphatidic acid (1,2-diacyl-sn-glycerol 3-phosphate) by esterifying an acyl-group to the sn-2 position of the glycerol backbone. Next, magnesium-dependent phosphatidate phosphatase catalyzes the conversion of phosphatidic acid into diacylglycerol. Last, the enzyme diacylglycerol O-acyltransferase synthesizes triacylglycerol from diacylglycerol and a fatty acyl-CoA.

Reactions
1. NADH + Dihydroxyacetone phosphate + Hydrogen Ion => NAD + Glycerol 3-phosphate; catalysed by Glycerol-3-phosphate dehydrogenase [NAD(+)], cytoplasmic (Gpd1)
2. Isoeicosanoyl-CoA + Glycerol 3-phosphate => Coenzyme A + LPA(i-20:0/0:0); catalysed by Glycerol-3-phosphate acyltransferase 1, mitochondrial (Gpam)
3. Transport: LPA(i-20:0/0:0) [Mitochondrial Outer Membrane] => LPA(i-20:0/0:0) [Endoplasmic Reticulum Membrane]
4. LPA(i-20:0/0:0) + Lauroyl-CoA => Coenzyme A + PA(i-20:0/12:0); catalysed by 1-acyl-sn-glycerol-3-phosphate acyltransferase beta (Agpat2)
5. Water + PA(i-20:0/12:0) => DG(i-20:0/12:0/0:0) + Phosphate; catalysed by Phosphatidate phosphatase LPIN1 (Lpin1)
6. DG(i-20:0/12:0/0:0) + Tetradecanoyl-CoA => Coenzyme A + TG(i-20:0/12:0/14:0); catalysed by Diacylglycerol O-acyltransferase 1 (Dgat1)

Linked pathways
Glycolysis via Dihydroxyacetone phosphate

Proteins
Diacylglycerol O-acyltransferase 1 (Dgat1, Q9Z2A7); Glycerol-3-phosphate acyltransferase 1, mitochondrial (Gpam, Q61586); Phosphatidate phosphatase LPIN1 (Lpin1, Q91ZP3); 1-acyl-sn-glycerol-3-phosphate acyltransferase beta (Agpat2, Q8K3K7); Glycerol-3-phosphate dehydrogenase [NAD(+)], cytoplasmic (Gpd1, P13707)

Metabolites
Coenzyme A; DG(i-20:0/12:0/0:0); Dihydroxyacetone phosphate; Glycerol 3-phosphate; Hydrogen Ion; Isoeicosanoyl-CoA; LPA(i-20:0/0:0); Lauroyl-CoA; NAD; NADH; PA(i-20:0/12:0); Phosphate; TG(i-20:0/12:0/14:0); Tetradecanoyl-CoA; Water